Glycerophospholipid metabolism in an organism or community that the file does not name (part 2 of 2)
Subsystem of SRR9220717.asm1 (Gibbons-Lab/2021_microbiome_course_data), a genome-scale metabolic model of an organism or community that the file does not name. It holds 161 reactions and 29 genes.
The model file names no subsystems; reactions are grouped by the subsystem or pathway that their identifiers have in BiGG, VMH, KEGG or MetaCyc, so a group may be only a fragment of its pathway.

82. Lysophospholipase L2 (2-acylglycerophosphoglycerol, n-C14:1)
   2-Acyl-sn-glycero-3-phosphoglycerol (n-C14:1) + H2O → Glycerophosphoglycerol + H+ + Tetradecenoate (n-C14:1)  (cytosol)
   Genes: k141_179_24
   MetaNetX MNXR101192

83. Lysophospholipase L2 (2-acylglycerophosphoglycerol, n-C16:1)
   2-Acyl-sn-glycero-3-phosphoglycerol (n-C16:1) + H2O → Glycerophosphoglycerol + H+ + Hexadecenoate (n-C16:1)  (cytosol)
   Genes: k141_179_24
   MetaNetX MNXR101194

84. Phosphatidylglycerol phosphate phosphatase (periplasm, n-C14:0), EC 3.1.3.27
   H2O + Phosphatidylglycerophosphate (didodecanoyl, n-C12:0) → Phosphatidylglycerol (didodecanoyl, n-C12:0) + Phosphate  (periplasm)
   Genes: k141_190_76 or k141_30_27
   MetaNetX MNXR102560

85. Cardiolipin synthase (periplasmic, n-C12:0)
   2 Phosphatidylglycerol (didodecanoyl, n-C12:0) ⇌ Cardiolipin (tetradodecanoyl, n-C12:0) + Glycerol  (periplasm)
   Genes: k141_142_39 or k141_40_17 or k141_78_10
   MetaNetX MNXR96781

86. Cardiolipin hydrolase (periplasm, n-C12:0)
   Cardiolipin (tetradodecanoyl, n-C12:0) + H2O → H+ + 1,2-didodecanoyl-sn-glycerol 3-phosphate + Phosphatidylglycerol (didodecanoyl, n-C12:0)  (periplasm)
   MetaNetX MNXR96774

87. Phospholipase A1 (phosphatidate, n-C12:0) (periplasm), EC 3.1.1.32
   H2O + 1,2-didodecanoyl-sn-glycerol 3-phosphate → 2-dodecanoyl-sn-glycerol 3-phosphate + Dodecanoate (n-C12:0)  (periplasm)
   Genes: k141_179_28
   MetaNetX MNXR102967

88. Phospholipase A2 (phosphatidate, n-C12:0) (periplasm), EC 3.1.1.4
   H2O + 1,2-didodecanoyl-sn-glycerol 3-phosphate → 1-dodecanoyl-sn-glycerol 3-phosphate + Dodecanoate (n-C12:0) + H+  (periplasm)
   Genes: k141_179_28
   MetaNetX MNXR102989

89. Lysophospholipase L1 (2-acylglycerophosphotidate, n-C12:0) (periplasm), EC 3.1.1.5
   1-dodecanoyl-sn-glycerol 3-phosphate + H2O → Dodecanoate (n-C12:0) + Glycerol 3-phosphate + H+  (periplasm)
   Genes: k141_186_12
   MetaNetX MNXR101141

90. Phospholipase A1 (phosphatidylglycerol, n-C12:0) (periplasm)
   H2O + Phosphatidylglycerol (didodecanoyl, n-C12:0) → 2-Acyl-sn-glycero-3-phosphoglycerol (n-C12:0) + Dodecanoate (n-C12:0) + H+  (periplasm)
   Genes: k141_179_28
   MetaNetX MNXR102981

91. Phospholipase A2 (phosphatidylglycerol, n-C12:0) (periplasm)
   H2O + Phosphatidylglycerol (didodecanoyl, n-C12:0) → 1-Acyl-sn-glycero-3-phosphoglycerol (n-C12:0) + Dodecanoate (n-C12:0) + H+  (periplasm)
   Genes: k141_179_28
   MetaNetX MNXR103003

92. Lysophospholipase L1 (2-acylglycerophosphoglycerol, n-C12:0) (periplasm)
   1-Acyl-sn-glycero-3-phosphoglycerol (n-C12:0) + H2O → Dodecanoate (n-C12:0) + Glycerophosphoglycerol + H+  (periplasm)
   Genes: k141_186_12
   MetaNetX MNXR101155

93. Glycerophosphodiester phosphodiesterase (Glycerophosphoglycerol), EC 3.1.4.46
   Glycerophosphoglycerol + H2O → Glycerol 3-phosphate + Glycerol + H+  (periplasm)
   Genes: k141_138_174
   MetaNetX MNXR100413

94. Cardiolipin synthase (periplasmic, n-C14:0)
   2 Phosphatidylglycerol (ditetradecanoyl, n-C14:0) ⇌ Cardiolipin (tetratetradecanoyl, n-C14:0) + Glycerol  (periplasm)
   Genes: k141_142_39 or k141_40_17 or k141_78_10
   MetaNetX MNXR96782

95. Cardiolipin hydrolase (periplasm, n-C14:0)
   Cardiolipin (tetratetradecanoyl, n-C14:0) + H2O → H+ + 1,2-ditetradecanoyl-sn-glycerol 3-phosphate + Phosphatidylglycerol (ditetradecanoyl, n-C14:0)  (periplasm)
   MetaNetX MNXR96775

96. Phosphatidate phosphatase (periplasmic, n-C14:0)
   H2O + 1,2-ditetradecanoyl-sn-glycerol 3-phosphate → 1,2-Diacyl-sn-glycerol (ditetradecanoyl, n-C14:0) + Phosphate  (periplasm)
   Genes: k141_30_27
   MetaNetX MNXR102348

97. Phospholipase A1 (phosphatidylglycerol, n-C14:0) (periplasm)
   H2O + Phosphatidylglycerol (ditetradecanoyl, n-C14:0) → 2-Acyl-sn-glycero-3-phosphoglycerol (n-C14:0) + H+ + Tetradecanoate (n-C14:0)  (periplasm)
   Genes: k141_179_28
   MetaNetX MNXR102982

98. Cardiolipin synthase (periplasmic, n-C14:1)
   2 Phosphatidylglycerol (ditetradec-7-enoyl, n-C14:1) ⇌ Cardiolipin (tetratetradec-7-enoyl, n-C14:1) + Glycerol  (periplasm)
   Genes: k141_142_39 or k141_40_17 or k141_78_10
   MetaNetX MNXR96783

99. Cardiolipin hydrolase (periplasm, n-C14:1)
   Cardiolipin (tetratetradec-7-enoyl, n-C14:1) + H2O → H+ + 1,2-ditetradec-7-enoyl-sn-glycerol 3-phosphate + Phosphatidylglycerol (ditetradec-7-enoyl, n-C14:1)  (periplasm)
   MetaNetX MNXR96776

100. Phospholipase A1 (phosphatidate, n-C14:1) (periplasm), EC 3.1.1.32
   H2O + 1,2-ditetradec-7-enoyl-sn-glycerol 3-phosphate → 2-tetradec-7-enoyl-sn-glycerol 3-phosphate + Tetradecenoate (n-C14:1)  (periplasm)
   Genes: k141_179_28
   MetaNetX MNXR102969

101. Phospholipase A2 (phosphatidate, n-C14:1) (periplasm), EC 3.1.1.4
   H2O + 1,2-ditetradec-7-enoyl-sn-glycerol 3-phosphate → 1-tetradec-7-enoyl-sn-glycerol 3-phosphate + H+ + Tetradecenoate (n-C14:1)  (periplasm)
   Genes: k141_179_28
   MetaNetX MNXR102991

102. Lysophospholipase L1 (2-acylglycerophosphotidate, n-C14:1) (periplasm), EC 3.1.1.5
   1-tetradec-7-enoyl-sn-glycerol 3-phosphate + H2O → Glycerol 3-phosphate + H+ + Tetradecenoate (n-C14:1)  (periplasm)
   Genes: k141_186_12
   MetaNetX MNXR101143

103. Phospholipase A1 (phosphatidylglycerol, n-C14:1) (periplasm)
   H2O + Phosphatidylglycerol (ditetradec-7-enoyl, n-C14:1) → 2-Acyl-sn-glycero-3-phosphoglycerol (n-C14:1) + H+ + Tetradecenoate (n-C14:1)  (periplasm)
   Genes: k141_179_28
   MetaNetX MNXR102983

104. Phospholipase A2 (phosphatidylglycerol, n-C14:1) (periplasm)
   H2O + Phosphatidylglycerol (ditetradec-7-enoyl, n-C14:1) → 1-Acyl-sn-glycero-3-phosphoglycerol (n-C14:1) + H+ + Tetradecenoate (n-C14:1)  (periplasm)
   Genes: k141_179_28
   MetaNetX MNXR103005

105. Lysophospholipase L1 (2-acylglycerophosphoglycerol, n-C14:1) (periplasm)
   1-Acyl-sn-glycero-3-phosphoglycerol (n-C14:1) + H2O → Glycerophosphoglycerol + H+ + Tetradecenoate (n-C14:1)  (periplasm)
   Genes: k141_186_12
   MetaNetX MNXR101157

106. Cardiolipin synthase (periplasmic, n-C16:0)
   2 Phosphatidylglycerol (dihexadecanoyl, n-C16:0) ⇌ Cardiolipin (tetrahexadecanoyl, n-C16:0) + Glycerol  (periplasm)
   Genes: k141_142_39 or k141_40_17 or k141_78_10
   MetaNetX MNXR96784

107. Cardiolipin hydrolase (periplasm, n-C16:0)
   Cardiolipin (tetrahexadecanoyl, n-C16:0) + H2O → H+ + 1,2-dihexadecanoyl-sn-glycerol 3-phosphate + Phosphatidylglycerol (dihexadecanoyl, n-C16:0)  (periplasm)
   MetaNetX MNXR96777

108. Phosphatidate phosphatase (periplasmic, n-C16:0), EC 3.1.3.4
   H2O + 1,2-dihexadecanoyl-sn-glycerol 3-phosphate → 1,2-Diacyl-sn-glycerol (dihexadecanoyl, n-C16:0) + Phosphate  (periplasm)
   Genes: k141_30_27
   MetaNetX MNXR102350

109. Phospholipase A1 (phosphatidylglycerol, n-C16:0) (periplasm)
   H2O + Phosphatidylglycerol (dihexadecanoyl, n-C16:0) → 2-Acyl-sn-glycero-3-phosphoglycerol (n-C16:0) + H+ + Hexadecanoate (n-C16:0)  (periplasm)
   Genes: k141_179_28
   MetaNetX MNXR102984

110. Cardiolipin synthase (periplasmic, n-C16:1)
   2 Phosphatidylglycerol (dihexadec-9-enoyl, n-C16:1) ⇌ Cardiolipin (tetrahexadec-9-enoyl, n-C16:1) + Glycerol  (periplasm)
   Genes: k141_142_39 or k141_40_17 or k141_78_10
   MetaNetX MNXR96786

111. Cardiolipin hydrolase (periplasm, n-C16:1)
   Cardiolipin (tetrahexadec-9-enoyl, n-C16:1) + H2O → H+ + 1,2-dihexadec-9-enoyl-sn-glycerol 3-phosphate + Phosphatidylglycerol (dihexadec-9-enoyl, n-C16:1)  (periplasm)
   MetaNetX MNXR96778

112. Phospholipase A1 (phosphatidate, n-C16:1) (periplasm)
   H2O + 1,2-dihexadec-9-enoyl-sn-glycerol 3-phosphate → 2-hexadec-9-enoyl-sn-glycerol 3-phosphate + Hexadecenoate (n-C16:1)  (periplasm)
   Genes: k141_179_28
   MetaNetX MNXR102971

113. Phospholipase A2 (phosphatidate, n-C16:1) (periplasm)
   H2O + 1,2-dihexadec-9-enoyl-sn-glycerol 3-phosphate → 1-hexadec-9-enoyl-sn-glycerol 3-phosphate + H+ + Hexadecenoate (n-C16:1)  (periplasm)
   Genes: k141_179_28
   MetaNetX MNXR102993

114. Lysophospholipase L1 (2-acylglycerophosphotidate, n-C16:1) (periplasm)
   1-hexadec-9-enoyl-sn-glycerol 3-phosphate + H2O → Glycerol 3-phosphate + H+ + Hexadecenoate (n-C16:1)  (periplasm)
   Genes: k141_186_12
   MetaNetX MNXR101145

115. Phospholipase A1 (phosphatidylglycerol, n-C16:1) (periplasm)
   H2O + Phosphatidylglycerol (dihexadec-9-enoyl, n-C16:1) → 2-Acyl-sn-glycero-3-phosphoglycerol (n-C16:1) + H+ + Hexadecenoate (n-C16:1)  (periplasm)
   Genes: k141_179_28
   MetaNetX MNXR102985

116. Phospholipase A2 (phosphatidylglycerol, n-C16:1) (periplasm)
   H2O + Phosphatidylglycerol (dihexadec-9-enoyl, n-C16:1) → 1-Acyl-sn-glycero-3-phosphoglycerol (n-C16:1) + H+ + Hexadecenoate (n-C16:1)  (periplasm)
   Genes: k141_179_28
   MetaNetX MNXR103007

117. Lysophospholipase L1 (2-acylglycerophosphoglycerol, n-C16:1) (periplasm)
   1-Acyl-sn-glycero-3-phosphoglycerol (n-C16:1) + H2O → Glycerophosphoglycerol + H+ + Hexadecenoate (n-C16:1)  (periplasm)
   Genes: k141_186_12
   MetaNetX MNXR101159

118. Cardiolipin synthase (periplasmic, n-C18:0)
   2 Phosphatidylglycerol (dioctadecanoyl, n-C18:0) ⇌ Cardiolipin (tetraoctadecanoyl, n-C18:0) + Glycerol  (periplasm)
   Genes: k141_142_39 or k141_40_17 or k141_78_10
   MetaNetX MNXR96787

119. Cardiolipin hydrolase (periplasm, n-C18:0)
   Cardiolipin (tetraoctadecanoyl, n-C18:0) + H2O → H+ + 1,2-dioctadecanoyl-sn-glycerol 3-phosphate + Phosphatidylglycerol (dioctadecanoyl, n-C18:0)  (periplasm)
   MetaNetX MNXR96779

120. Phosphatidate phosphatase (periplasmic, n-C18:0)
   H2O + 1,2-dioctadecanoyl-sn-glycerol 3-phosphate → 1,2-Diacyl-sn-glycerol (dioctadecanoyl, n-C18:0) + Phosphate  (periplasm)
   Genes: k141_30_27
   MetaNetX MNXR102354

121. Phospholipase A1 (phosphatidylglycerol, n-C18:0) (periplasm)
   H2O + Phosphatidylglycerol (dioctadecanoyl, n-C18:0) → 2-Acyl-sn-glycero-3-phosphoglycerol (n-C18:0) + H+ + Octadecanoate (n-C18:0)  (periplasm)
   Genes: k141_179_28
   MetaNetX MNXR102986

122. Cardiolipin synthase (periplasmic, n-C18:1)
   2 Phosphatidylglycerol (dioctadec-11-enoyl, n-C18:1) ⇌ Cardiolipin (tetraoctadec-11-enoyl, n-C18:1) + Glycerol  (periplasm)
   Genes: k141_142_39 or k141_40_17 or k141_78_10
   MetaNetX MNXR96788

123. Cardiolipin hydrolase (periplasm, n-C18:1)
   Cardiolipin (tetraoctadec-11-enoyl, n-C18:1) + H2O → H+ + 1,2-dioctadec-11-enoyl-sn-glycerol 3-phosphate + Phosphatidylglycerol (dioctadec-11-enoyl, n-C18:1)  (periplasm)
   MetaNetX MNXR96780

124. Phosphatidate phosphatase (periplasmic, n-C18:1)
   H2O + 1,2-dioctadec-11-enoyl-sn-glycerol 3-phosphate → 1,2-Diacyl-sn-glycerol (dioctadec-11-enoyl, n-C18:1) + Phosphate  (periplasm)
   Genes: k141_30_27
   MetaNetX MNXR102356

125. Phospholipase A1 (phosphatidylglycerol, n-C18:1) (periplasm)
   H2O + Phosphatidylglycerol (dioctadec-11-enoyl, n-C18:1) → 2-Acyl-sn-glycero-3-phosphoglycerol (n-C18:1) + H+ + Octadecenoate (n-C18:1)  (periplasm)
   Genes: k141_179_28
   MetaNetX MNXR102987

126. Phosphatidylglycerol phosphate phosphatase (periplasm, n-C14:0)
   H2O + Phosphatidylglycerophosphate (ditetradecanoyl, n-C14:0) → Phosphatidylglycerol (ditetradecanoyl, n-C14:0) + Phosphate  (periplasm)
   Genes: k141_190_76 or k141_30_27
   MetaNetX MNXR102561

127. Phosphatidylglycerol phosphate phosphatase (periplasm, n-C14:1)
   H2O + Phosphatidylglycerophosphate (ditetradec-7-enoyl, n-C14:1) → Phosphatidylglycerol (ditetradec-7-enoyl, n-C14:1) + Phosphate  (periplasm)
   Genes: k141_190_76 or k141_30_27
   MetaNetX MNXR102562

128. Phosphatidylglycerol phosphate phosphatase (periplasm, n-C16:0), EC 3.1.3.27
   H2O + Phosphatidylglycerophosphate (dihexadecanoyl, n-C16:0) → Phosphatidylglycerol (dihexadecanoyl, n-C16:0) + Phosphate  (periplasm)
   Genes: k141_190_76 or k141_30_27
   MetaNetX MNXR102563

129. Phosphatidylglycerol phosphate phosphatase (periplasm, n-C16:1), EC 3.1.3.27
   H2O + Phosphatidylglycerophosphate (dihexadec-9-enoyl, n-C16:1) → Phosphatidylglycerol (dihexadec-9-enoyl, n-C16:1) + Phosphate  (periplasm)
   Genes: k141_190_76 or k141_30_27
   MetaNetX MNXR102565

130. Phosphatidylglycerol phosphate phosphatase (periplasm, n-C18:0), EC 3.1.3.27
   H2O + Phosphatidylglycerophosphate (dioctadecanoyl, n-C18:0) → Phosphatidylglycerol (dioctadecanoyl, n-C18:0) + Phosphate  (periplasm)
   Genes: k141_190_76 or k141_30_27
   MetaNetX MNXR102566

131. Phosphatidylglycerol phosphate phosphatase (periplasm, n-C18:1), EC 3.1.3.27
   H2O + Phosphatidylglycerophosphate (dioctadec-11-enoyl, n-C18:1) → Phosphatidylglycerol (dioctadec-11-enoyl, n-C18:1) + Phosphate  (periplasm)
   Genes: k141_190_76 or k141_30_27
   MetaNetX MNXR102567

132. Phospholipase A1 (phosphatidylethanolamine, n-C12:0) (periplasm)
   H2O + Phosphatidylethanolamine (didodecanoyl, n-C12:0) → 2-Acyl-sn-glycero-3-phosphoethanolamine (n-C12:0) + Dodecanoate (n-C12:0) + H+  (periplasm)
   Genes: k141_179_28
   MetaNetX MNXR102974

133. Phospholipase A1 (phosphatidylethanolamine, n-C14:0) (periplasm)
   H2O + Phosphatidylethanolamine (ditetradecanoyl, n-C14:0) → 2-Acyl-sn-glycero-3-phosphoethanolamine (n-C14:0) + H+ + Tetradecanoate (n-C14:0)  (periplasm)
   Genes: k141_179_28
   MetaNetX MNXR102975

134. Phospholipase A1 (phosphatidylethanolamine, n-C14:1) (periplasm)
   H2O + Phosphatidylethanolamine (ditetradec-7-enoyl, n-C14:1) → 2-Acyl-sn-glycero-3-phosphoethanolamine (n-C14:1) + H+ + Tetradecenoate (n-C14:1)  (periplasm)
   Genes: k141_179_28
   MetaNetX MNXR102976

135. Phospholipase A1 (phosphatidylethanolamine, n-C16:0) (periplasm), EC 3.1.1.32
   H2O + Phosphatidylethanolamine (dihexadecanoyl, n-C16:0) → 2-Acyl-sn-glycero-3-phosphoethanolamine (n-C16:0) + H+ + Hexadecanoate (n-C16:0)  (periplasm)
   Genes: k141_179_28
   MetaNetX MNXR102977

136. Phospholipase A1 (phosphatidylethanolamine, n-C16:1) (periplasm)
   H2O + Phosphatidylethanolamine (dihexadec-9enoyl, n-C16:1) → 2-Acyl-sn-glycero-3-phosphoethanolamine (n-C16:1) + H+ + Hexadecenoate (n-C16:1)  (periplasm)
   Genes: k141_179_28
   MetaNetX MNXR102978

137. Phospholipase A1 (phosphatidylethanolamine, n-C18:0) (periplasm), EC 3.1.1.32
   H2O + Phosphatidylethanolamine (dioctadecanoyl, n-C18:0) → 2-Acyl-sn-glycero-3-phosphoethanolamine (n-C18:0) + H+ + Octadecanoate (n-C18:0)  (periplasm)
   Genes: k141_179_28
   MetaNetX MNXR102979

138. Phospholipase A1 (phosphatidylethanolamine, n-C18:1) (periplasm)
   H2O + Phosphatidylethanolamine (dioctadec-11-enoyl, n-C18:1) → 2-Acyl-sn-glycero-3-phosphoethanolamine (n-C18:1) + H+ + Octadecenoate (n-C18:1)  (periplasm)
   Genes: k141_179_28
   MetaNetX MNXR102980

139. Phospholipase A2 (phosphatidylethanolamine, n-C12:0) (periplasm)
   H2O + Phosphatidylethanolamine (didodecanoyl, n-C12:0) → 1-Acyl-sn-glycero-3-phosphoethanolamine (n-C12:0) + Dodecanoate (n-C12:0) + H+  (periplasm)
   Genes: k141_179_28
   MetaNetX MNXR102996

140. Lysophospholipase L1 (2-acylglycerophosphoethanolamine, n-C12:0) (periplasm)
   1-Acyl-sn-glycero-3-phosphoethanolamine (n-C12:0) + H2O → Dodecanoate (n-C12:0) + Sn-Glycero-3-phosphoethanolamine + H+  (periplasm)
   Genes: k141_186_12
   MetaNetX MNXR101148

141. Glycerophosphodiester phosphodiesterase (Glycerophosphoethanolamine), EC 3.1.4.2, 3.1.4.46
   Sn-Glycero-3-phosphoethanolamine + H2O → Ethanolamine + Glycerol 3-phosphate + H+  (periplasm)
   Genes: k141_138_174
   Rhea 29319, 29320; KEGG R01470; MetaNetX MNXR100411

142. Phospholipase A2 (phosphatidylethanolamine, n-C14:1) (periplasm)
   H2O + Phosphatidylethanolamine (ditetradec-7-enoyl, n-C14:1) → 1-Acyl-sn-glycero-3-phosphoethanolamine (n-C14:1) + H+ + Tetradecenoate (n-C14:1)  (periplasm)
   Genes: k141_179_28
   MetaNetX MNXR102998

143. Lysophospholipase L1 (2-acylglycerophosphoethanolamine, n-C14:1) (periplasm)
   1-Acyl-sn-glycero-3-phosphoethanolamine (n-C14:1) + H2O → Sn-Glycero-3-phosphoethanolamine + H+ + Tetradecenoate (n-C14:1)  (periplasm)
   Genes: k141_186_12
   MetaNetX MNXR101150

144. Phospholipase A2 (phosphatidylethanolamine, n-C16:1) (periplasm)
   H2O + Phosphatidylethanolamine (dihexadec-9enoyl, n-C16:1) → 1-Acyl-sn-glycero-3-phosphoethanolamine (n-C16:1) + H+ + Hexadecenoate (n-C16:1)  (periplasm)
   Genes: k141_179_28
   MetaNetX MNXR103000

145. Lysophospholipase L1 (2-acylglycerophosphoethanolamine, n-C16:1) (periplasm)
   1-Acyl-sn-glycero-3-phosphoethanolamine (n-C16:1) + H2O → Sn-Glycero-3-phosphoethanolamine + H+ + Hexadecenoate (n-C16:1)  (periplasm)
   Genes: k141_186_12
   MetaNetX MNXR101152

146. CDP-Diacylglycerol pyrophostatase (n-C14:0), EC 3.6.1.26
   CDP-1,2-ditetradecanoylglycerol + H2O → CMP + 2 H+ + 1,2-ditetradecanoyl-sn-glycerol 3-phosphate  (cytosol)
   Genes: k141_172_85
   MetaNetX MNXR96501

147. CDP-diacylglycerol synthetase (n-C14:0), EC 2.7.7.41
   CTP + H+ + 1,2-ditetradecanoyl-sn-glycerol 3-phosphate → CDP-1,2-ditetradecanoylglycerol + Diphosphate  (cytosol)
   Genes: k141_193_198 or k141_30_98
   MetaNetX MNXR97155

148. Phosphatidate phosphatase (n-C14:0)
   H2O + 1,2-ditetradecanoyl-sn-glycerol 3-phosphate → 1,2-Diacyl-sn-glycerol (ditetradecanoyl, n-C14:0) + Phosphate  (cytosol)
   Genes: k141_30_27
   MetaNetX MNXR102348

149. Diacylglycerol kinase (n-C14:0)
   1,2-Diacyl-sn-glycerol (ditetradecanoyl, n-C14:0) + ATP → ADP + H+ + 1,2-ditetradecanoyl-sn-glycerol 3-phosphate  (cytosol)
   Genes: k141_118_37
   MetaNetX MNXR97092

150. CDP-Diacylglycerol pyrophostatase (n-C16:0), EC 3.6.1.26
   CDP-1,2-dihexadecanoylglycerol + H2O → CMP + 2 H+ + 1,2-dihexadecanoyl-sn-glycerol 3-phosphate  (cytosol)
   Genes: k141_172_85
   MetaNetX MNXR96503

151. CDP-diacylglycerol synthetase (n-C16:0), EC 2.7.7.41
   CTP + H+ + 1,2-dihexadecanoyl-sn-glycerol 3-phosphate → CDP-1,2-dihexadecanoylglycerol + Diphosphate  (cytosol)
   Genes: k141_193_198 or k141_30_98
   MetaNetX MNXR97157

152. Phosphatidate phosphatase (n-C16:0), EC 3.1.3.4
   H2O + 1,2-dihexadecanoyl-sn-glycerol 3-phosphate → 1,2-Diacyl-sn-glycerol (dihexadecanoyl, n-C16:0) + Phosphate  (cytosol)
   Genes: k141_30_27
   MetaNetX MNXR102350

153. Diacylglycerol kinase (n-C16:0), EC 2.7.1.107
   1,2-Diacyl-sn-glycerol (dihexadecanoyl, n-C16:0) + ATP → ADP + H+ + 1,2-dihexadecanoyl-sn-glycerol 3-phosphate  (cytosol)
   Genes: k141_118_37 or k141_138_20
   MetaNetX MNXR97094

154. CDP-Diacylglycerol pyrophostatase (n-C18:0), EC 3.6.1.26
   CDP-1,2-dioctadecanoylglycerol + H2O → CMP + 2 H+ + 1,2-dioctadecanoyl-sn-glycerol 3-phosphate  (cytosol)
   Genes: k141_172_85
   MetaNetX MNXR96506

155. CDP-diacylglycerol synthetase (n-C18:0), EC 2.7.7.41
   CTP + H+ + 1,2-dioctadecanoyl-sn-glycerol 3-phosphate → CDP-1,2-dioctadecanoylglycerol + Diphosphate  (cytosol)
   Genes: k141_193_198 or k141_30_98
   MetaNetX MNXR97160

156. Phosphatidate phosphatase (n-C18:0)
   H2O + 1,2-dioctadecanoyl-sn-glycerol 3-phosphate → 1,2-Diacyl-sn-glycerol (dioctadecanoyl, n-C18:0) + Phosphate  (cytosol)
   Genes: k141_30_27
   MetaNetX MNXR102354

157. Diacylglycerol kinase (n-C18:0)
   1,2-Diacyl-sn-glycerol (dioctadecanoyl, n-C18:0) + ATP → ADP + H+ + 1,2-dioctadecanoyl-sn-glycerol 3-phosphate  (cytosol)
   Genes: k141_118_37
   MetaNetX MNXR97098

158. CDP-Diacylglycerol pyrophostatase (n-C18:1), EC 3.6.1.26
   CDP-1,2-dioctadec-11-enoylglycerol + H2O → CMP + 2 H+ + 1,2-dioctadec-11-enoyl-sn-glycerol 3-phosphate  (cytosol)
   Genes: k141_172_85
   MetaNetX MNXR96507

159. CDP-diacylglycerol synthetase (n-C18:1), EC 2.7.7.41
   CTP + H+ + 1,2-dioctadec-11-enoyl-sn-glycerol 3-phosphate → CDP-1,2-dioctadec-11-enoylglycerol + Diphosphate  (cytosol)
   Genes: k141_193_198 or k141_30_98
   MetaNetX MNXR97161

160. Phosphatidate phosphatase (n-C18:1)
   H2O + 1,2-dioctadec-11-enoyl-sn-glycerol 3-phosphate → 1,2-Diacyl-sn-glycerol (dioctadec-11-enoyl, n-C18:1) + Phosphate  (cytosol)
   Genes: k141_30_27
   MetaNetX MNXR102356

161. Diacylglycerol kinase (n-C18:1)
   1,2-Diacyl-sn-glycerol (dioctadec-11-enoyl, n-C18:1) + ATP → ADP + H+ + 1,2-dioctadec-11-enoyl-sn-glycerol 3-phosphate  (cytosol)
   Genes: k141_118_37
   MetaNetX MNXR97100